# Metabolic pathways - Pogonomyrmex barbatus (red harvester ant) (part 1 of 9)
KEGG pathway pbar01100
Organism: Pogonomyrmex barbatus (red harvester ant) (Eukaryotes > Animals > Insects > Hymenoptera)
The steps and any description are KEGG's general ones. This genome's genes are matched to them by orthology.
Class: Pathway map

Fatty acid biosynthesis, elongation (module M00083, complete in this genome):
Step 1: Acetyl-[acyl-carrier protein] + Malonyl-[acyl-carrier protein] <=> Acetoacetyl-[acp]. Acetyl-[acyl-carrier protein] + Malonyl-[acyl-carrier protein] <=> Acetoacetyl-[acp] + CO2 + Acyl-carrier protein (R04355, EC 2.3.1.179, 2.3.1.85). Catalysed by fatty acid synthase, animal type: 105423444, 105426819, 105426871, 105427550, FASN1 (105430349), 105430537; 3-oxoacyl-[acyl-carrier-protein] synthase II: 105425171, 105427700.
Step 2: Acetoacetyl-[acp] <=> (3R)-3-Hydroxybutanoyl-[acyl-carrier protein]. (3R)-3-Hydroxybutanoyl-[acyl-carrier protein] + NADP+ <=> Acetoacetyl-[acp] + NADPH + H+ (R04533, EC 2.3.1.85). Catalysed by fatty acid synthase, animal type: 105423444, 105426819, 105426871, 105427550, FASN1, 105430537.
Step 3: (3R)-3-Hydroxybutanoyl-[acyl-carrier protein] <=> But-2-enoyl-[acyl-carrier protein]. (3R)-3-Hydroxybutanoyl-[acyl-carrier protein] <=> But-2-enoyl-[acyl-carrier protein] + H2O (R04428, EC 2.3.1.85). Catalysed by fatty acid synthase, animal type: 105423444, 105426819, 105426871, 105427550, FASN1, 105430537.
Step 4: But-2-enoyl-[acyl-carrier protein] <=> Butyryl-[acp]. Butyryl-[acp] + NADP+ <=> But-2-enoyl-[acyl-carrier protein] + NADPH + H+ (R04430, EC 2.3.1.85, 1.3.1.-). Catalysed by fatty acid synthase, animal type: 105423444, 105426819, 105426871, 105427550, FASN1, 105430537; mitochondrial enoyl-[acyl-carrier protein] reductase / trans-2-enoyl-CoA reductase: 105423499.
Step 5: Butyryl-[acp] + Malonyl-[acyl-carrier protein] <=> 3-Oxohexanoyl-[acp]. Butyryl-[acp] + Malonyl-[acyl-carrier protein] <=> 3-Oxohexanoyl-[acp] + CO2 + Acyl-carrier protein (R04952, EC 2.3.1.179, 2.3.1.85). Catalysed by fatty acid synthase, animal type: 105423444, 105426819, 105426871, 105427550, FASN1, 105430537; 3-oxoacyl-[acyl-carrier-protein] synthase II: 105425171, 105427700.
Step 6: 3-Oxohexanoyl-[acp] <=> (3R)-3-Hydroxyhexanoyl-[acyl-carrier protein]. (3R)-3-Hydroxyhexanoyl-[acyl-carrier protein] + NADP+ <=> 3-Oxohexanoyl-[acp] + NADPH + H+ (R04953, EC 2.3.1.85). Catalysed by fatty acid synthase, animal type: 105423444, 105426819, 105426871, 105427550, FASN1, 105430537.
Step 7: (3R)-3-Hydroxyhexanoyl-[acyl-carrier protein] <=> trans-Hex-2-enoyl-[acp]. (3R)-3-Hydroxyhexanoyl-[acyl-carrier protein] <=> trans-Hex-2-enoyl-[acp] + H2O (R04954, EC 2.3.1.85). Catalysed by fatty acid synthase, animal type: 105423444, 105426819, 105426871, 105427550, FASN1, 105430537.
Step 8: trans-Hex-2-enoyl-[acp] <=> Hexanoyl-[acp]. Hexanoyl-[acp] + NADP+ <=> trans-Hex-2-enoyl-[acp] + NADPH + H+ (R04956, EC 2.3.1.85, 1.3.1.-). Catalysed by fatty acid synthase, animal type: 105423444, 105426819, 105426871, 105427550, FASN1, 105430537; mitochondrial enoyl-[acyl-carrier protein] reductase / trans-2-enoyl-CoA reductase: 105423499.
Step 9: Hexanoyl-[acp] + Malonyl-[acyl-carrier protein] <=> 3-Oxooctanoyl-[acp]. Hexanoyl-[acp] + Malonyl-[acyl-carrier protein] <=> 3-Oxooctanoyl-[acp] + CO2 + Acyl-carrier protein (R04957, EC 2.3.1.179, 2.3.1.85). Catalysed by fatty acid synthase, animal type: 105423444, 105426819, 105426871, 105427550, FASN1, 105430537; 3-oxoacyl-[acyl-carrier-protein] synthase II: 105425171, 105427700.
Step 10: 3-Oxooctanoyl-[acp] <=> (3R)-3-Hydroxyoctanoyl-[acyl-carrier protein]. (3R)-3-Hydroxyoctanoyl-[acyl-carrier protein] + NADP+ <=> 3-Oxooctanoyl-[acp] + NADPH + H+ (R04536, EC 2.3.1.85). Catalysed by fatty acid synthase, animal type: 105423444, 105426819, 105426871, 105427550, FASN1, 105430537.
Step 11: (3R)-3-Hydroxyoctanoyl-[acyl-carrier protein] <=> trans-Oct-2-enoyl-[acp]. (3R)-3-Hydroxyoctanoyl-[acyl-carrier protein] <=> trans-Oct-2-enoyl-[acp] + H2O (R04537, EC 2.3.1.85). Catalysed by fatty acid synthase, animal type: 105423444, 105426819, 105426871, 105427550, FASN1, 105430537.
Step 12: trans-Oct-2-enoyl-[acp] <=> Octanoyl-[acp]. Octanoyl-[acp] + NADP+ <=> trans-Oct-2-enoyl-[acp] + NADPH + H+ (R04959, EC 2.3.1.85, 1.3.1.-). Catalysed by fatty acid synthase, animal type: 105423444, 105426819, 105426871, 105427550, FASN1, 105430537; mitochondrial enoyl-[acyl-carrier protein] reductase / trans-2-enoyl-CoA reductase: 105423499.
Step 13: Octanoyl-[acp] + Malonyl-[acyl-carrier protein] <=> 3-Oxodecanoyl-[acp]. Octanoyl-[acp] + Malonyl-[acyl-carrier protein] <=> 3-Oxodecanoyl-[acp] + CO2 + Acyl-carrier protein (R04960, EC 2.3.1.179, 2.3.1.85). Catalysed by fatty acid synthase, animal type: 105423444, 105426819, 105426871, 105427550, FASN1, 105430537; 3-oxoacyl-[acyl-carrier-protein] synthase II: 105425171, 105427700.
Step 14: 3-Oxodecanoyl-[acp] <=> (3R)-3-Hydroxydecanoyl-[acyl-carrier protein]. (3R)-3-Hydroxydecanoyl-[acyl-carrier protein] + NADP+ <=> 3-Oxodecanoyl-[acp] + NADPH (R04534, EC 2.3.1.85). Catalysed by fatty acid synthase, animal type: 105423444, 105426819, 105426871, 105427550, FASN1, 105430537.
Step 15: (3R)-3-Hydroxydecanoyl-[acyl-carrier protein] <=> trans-Dec-2-enoyl-[acp]. (3R)-3-Hydroxydecanoyl-[acyl-carrier protein] <=> trans-Dec-2-enoyl-[acp] + H2O (R04535, EC 2.3.1.85). Catalysed by fatty acid synthase, animal type: 105423444, 105426819, 105426871, 105427550, FASN1, 105430537.
Step 16: trans-Dec-2-enoyl-[acp] <=> Decanoyl-[acp]. Decanoyl-[acp] + NADP+ <=> trans-Dec-2-enoyl-[acp] + NADPH + H+ (R04962, EC 2.3.1.85, 1.3.1.-). Catalysed by fatty acid synthase, animal type: 105423444, 105426819, 105426871, 105427550, FASN1, 105430537; mitochondrial enoyl-[acyl-carrier protein] reductase / trans-2-enoyl-CoA reductase: 105423499.
Step 17: Decanoyl-[acp] + Malonyl-[acyl-carrier protein] <=> 3-Oxododecanoyl-[acp]. Decanoyl-[acp] + Malonyl-[acyl-carrier protein] <=> 3-Oxododecanoyl-[acp] + CO2 + Acyl-carrier protein (R04963, EC 2.3.1.179, 2.3.1.85). Catalysed by fatty acid synthase, animal type: 105423444, 105426819, 105426871, 105427550, FASN1, 105430537; 3-oxoacyl-[acyl-carrier-protein] synthase II: 105425171, 105427700.
Step 18: 3-Oxododecanoyl-[acp] <=> (3R)-3-Hydroxydodecanoyl-[acyl-carrier protein]. (3R)-3-Hydroxydodecanoyl-[acyl-carrier protein] + NADP+ <=> 3-Oxododecanoyl-[acp] + NADPH + H+ (R04964, EC 2.3.1.85). Catalysed by fatty acid synthase, animal type: 105423444, 105426819, 105426871, 105427550, FASN1, 105430537.
Step 19: (3R)-3-Hydroxydodecanoyl-[acyl-carrier protein] <=> trans-Dodec-2-enoyl-[acp]. (3R)-3-Hydroxydodecanoyl-[acyl-carrier protein] <=> trans-Dodec-2-enoyl-[acp] + H2O (R04965, EC 2.3.1.85). Catalysed by fatty acid synthase, animal type: 105423444, 105426819, 105426871, 105427550, FASN1, 105430537.
Step 20: trans-Dodec-2-enoyl-[acp] <=> Dodecanoyl-[acyl-carrier protein]. Dodecanoyl-[acyl-carrier protein] + NADP+ <=> trans-Dodec-2-enoyl-[acp] + NADPH + H+ (R04725, EC 2.3.1.85, 1.3.1.-). Catalysed by fatty acid synthase, animal type: 105423444, 105426819, 105426871, 105427550, FASN1, 105430537; mitochondrial enoyl-[acyl-carrier protein] reductase / trans-2-enoyl-CoA reductase: 105423499.
Step 21: Dodecanoyl-[acyl-carrier protein] + Malonyl-[acyl-carrier protein] <=> 3-Oxotetradecanoyl-[acp]. Dodecanoyl-[acyl-carrier protein] + Malonyl-[acyl-carrier protein] <=> 3-Oxotetradecanoyl-[acp] + CO2 + Acyl-carrier protein (R04726, EC 2.3.1.179, 2.3.1.85). Catalysed by fatty acid synthase, animal type: 105423444, 105426819, 105426871, 105427550, FASN1, 105430537; 3-oxoacyl-[acyl-carrier-protein] synthase II: 105425171, 105427700.
Step 22: 3-Oxotetradecanoyl-[acp] <=> (3R)-3-Hydroxytetradecanoyl-[acyl-carrier protein]. (3R)-3-Hydroxytetradecanoyl-[acyl-carrier protein] + NADP+ <=> 3-Oxotetradecanoyl-[acp] + NADPH + H+ (R04566, EC 2.3.1.85). Catalysed by fatty acid synthase, animal type: 105423444, 105426819, 105426871, 105427550, FASN1, 105430537.
Step 23: (3R)-3-Hydroxytetradecanoyl-[acyl-carrier protein] <=> trans-Tetradec-2-enoyl-[acp]. (3R)-3-Hydroxytetradecanoyl-[acyl-carrier protein] <=> trans-Tetradec-2-enoyl-[acp] + H2O (R04568, EC 2.3.1.85). Catalysed by fatty acid synthase, animal type: 105423444, 105426819, 105426871, 105427550, FASN1, 105430537.
Step 24: trans-Tetradec-2-enoyl-[acp] <=> Tetradecanoyl-[acp]. Tetradecanoyl-[acp] + NADP+ <=> trans-Tetradec-2-enoyl-[acp] + NADPH + H+ (R04967, EC 2.3.1.85, 1.3.1.-). Catalysed by fatty acid synthase, animal type: 105423444, 105426819, 105426871, 105427550, FASN1, 105430537; mitochondrial enoyl-[acyl-carrier protein] reductase / trans-2-enoyl-CoA reductase: 105423499.
Step 25: Tetradecanoyl-[acp] + Malonyl-[acyl-carrier protein] <=> 3-Oxohexadecanoyl-[acp]. Tetradecanoyl-[acp] + Malonyl-[acyl-carrier protein] <=> 3-Oxohexadecanoyl-[acp] + CO2 + Acyl-carrier protein (R04968, EC 2.3.1.179, 2.3.1.85). Catalysed by fatty acid synthase, animal type: 105423444, 105426819, 105426871, 105427550, FASN1, 105430537; 3-oxoacyl-[acyl-carrier-protein] synthase II: 105425171, 105427700.
Step 26: 3-Oxohexadecanoyl-[acp] <=> (3R)-3-Hydroxypalmitoyl-[acyl-carrier protein]. (3R)-3-Hydroxypalmitoyl-[acyl-carrier protein] + NADP+ <=> 3-Oxohexadecanoyl-[acp] + NADPH + H+ (R04543, EC 2.3.1.85). Catalysed by fatty acid synthase, animal type: 105423444, 105426819, 105426871, 105427550, FASN1, 105430537.
Step 27: (3R)-3-Hydroxypalmitoyl-[acyl-carrier protein] <=> trans-Hexadec-2-enoyl-[acp]. (3R)-3-Hydroxypalmitoyl-[acyl-carrier protein] <=> trans-Hexadec-2-enoyl-[acp] + H2O (R04544, EC 2.3.1.85). Catalysed by fatty acid synthase, animal type: 105423444, 105426819, 105426871, 105427550, FASN1, 105430537.
Step 28: trans-Hexadec-2-enoyl-[acp] <=> Hexadecanoyl-[acp]. Hexadecanoyl-[acp] + NADP+ <=> trans-Hexadec-2-enoyl-[acp] + NADPH + H+ (R04970, EC 2.3.1.85, 1.3.1.-). Catalysed by fatty acid synthase, animal type: 105423444, 105426819, 105426871, 105427550, FASN1, 105430537; mitochondrial enoyl-[acyl-carrier protein] reductase / trans-2-enoyl-CoA reductase: 105423499.

beta-Oxidation (module M00087, complete in this genome):
Step 1: Palmitoyl-CoA <=> trans-Hexadec-2-enoyl-CoA. Palmitoyl-CoA + FAD <=> trans-Hexadec-2-enoyl-CoA + FADH2 (R01279, EC 1.3.8.7, 1.3.8.9). Catalysed by acyl-CoA dehydrogenase: Mcad (105428726); very long chain acyl-CoA dehydrogenase: Acadvl (105429882).
Step 2: trans-Hexadec-2-enoyl-CoA <=> (S)-3-Hydroxyhexadecanoyl-CoA. (S)-3-Hydroxyhexadecanoyl-CoA <=> trans-Hexadec-2-enoyl-CoA + H2O (R04738, EC 4.2.1.17). Catalysed by enoyl-CoA hydratase: Echs1 (105424853); enoyl-CoA hydratase / long-chain 3-hydroxyacyl-CoA dehydrogenase: Mtpalpha (105434016).
Step 3: (S)-3-Hydroxyhexadecanoyl-CoA <=> 3-Oxopalmitoyl-CoA. (S)-3-Hydroxyhexadecanoyl-CoA + NAD+ <=> 3-Oxopalmitoyl-CoA + NADH + H+ (R04737, EC 1.1.1.211). Catalysed by enoyl-CoA hydratase / long-chain 3-hydroxyacyl-CoA dehydrogenase: Mtpalpha.
Step 4: 3-Oxopalmitoyl-CoA <=> Tetradecanoyl-CoA + Acetyl-CoA. Tetradecanoyl-CoA + Acetyl-CoA <=> CoA + 3-Oxopalmitoyl-CoA (R03991, EC 2.3.1.16). Catalysed by acetyl-CoA acyltransferase 2: 105429693, 105429707; acetyl-CoA acyltransferase: Mtpbeta (105427497).
Step 5: Tetradecanoyl-CoA <=> trans-Tetradec-2-enoyl-CoA. Tetradecanoyl-CoA + FAD <=> trans-Tetradec-2-enoyl-CoA + FADH2 (R03990, EC 1.3.8.7, 1.3.8.9). Catalysed by acyl-CoA dehydrogenase: Mcad; very long chain acyl-CoA dehydrogenase: Acadvl.
Step 6: trans-Tetradec-2-enoyl-CoA <=> (S)-3-Hydroxytetradecanoyl-CoA. (S)-3-Hydroxytetradecanoyl-CoA <=> trans-Tetradec-2-enoyl-CoA + H2O (R04740, EC 4.2.1.17). Catalysed by enoyl-CoA hydratase: Echs1; enoyl-CoA hydratase / long-chain 3-hydroxyacyl-CoA dehydrogenase: Mtpalpha.
Step 7: (S)-3-Hydroxytetradecanoyl-CoA <=> 3-Oxotetradecanoyl-CoA. (S)-3-Hydroxytetradecanoyl-CoA + NAD+ <=> 3-Oxotetradecanoyl-CoA + NADH (R04739, EC 1.1.1.211). Catalysed by enoyl-CoA hydratase / long-chain 3-hydroxyacyl-CoA dehydrogenase: Mtpalpha.
Step 8: 3-Oxotetradecanoyl-CoA <=> Lauroyl-CoA + Acetyl-CoA. Lauroyl-CoA + Acetyl-CoA <=> CoA + 3-Oxotetradecanoyl-CoA (R03858, EC 2.3.1.16). Catalysed by acetyl-CoA acyltransferase 2: 105429693, 105429707; acetyl-CoA acyltransferase: Mtpbeta.
Step 9: Lauroyl-CoA <=> 2-trans-Dodecenoyl-CoA. Lauroyl-CoA + FAD <=> 2-trans-Dodecenoyl-CoA + FADH2 (R03857, EC 1.3.8.7). Catalysed by acyl-CoA dehydrogenase: Mcad.
Step 10: 2-trans-Dodecenoyl-CoA <=> (S)-3-Hydroxydodecanoyl-CoA. (S)-3-Hydroxydodecanoyl-CoA <=> 2-trans-Dodecenoyl-CoA + H2O (R04170, EC 4.2.1.17). Catalysed by enoyl-CoA hydratase: Echs1; enoyl-CoA hydratase / long-chain 3-hydroxyacyl-CoA dehydrogenase: Mtpalpha.
Step 11: (S)-3-Hydroxydodecanoyl-CoA <=> 3-Oxododecanoyl-CoA. (S)-3-Hydroxydodecanoyl-CoA + NAD+ <=> 3-Oxododecanoyl-CoA + NADH + H+ (R04741, EC 1.1.1.211). Catalysed by enoyl-CoA hydratase / long-chain 3-hydroxyacyl-CoA dehydrogenase: Mtpalpha.
Step 12: 3-Oxododecanoyl-CoA <=> Decanoyl-CoA + Acetyl-CoA. Decanoyl-CoA + Acetyl-CoA <=> CoA + 3-Oxododecanoyl-CoA (R04742, EC 2.3.1.16). Catalysed by acetyl-CoA acyltransferase 2: 105429693, 105429707; acetyl-CoA acyltransferase: Mtpbeta.
Step 13: Decanoyl-CoA <=> trans-Dec-2-enoyl-CoA. Decanoyl-CoA + FAD <=> trans-Dec-2-enoyl-CoA + FADH2 (R04754, EC 1.3.8.7). Catalysed by acyl-CoA dehydrogenase: Mcad.
Step 14: trans-Dec-2-enoyl-CoA <=> (S)-Hydroxydecanoyl-CoA. (S)-Hydroxydecanoyl-CoA <=> trans-Dec-2-enoyl-CoA + H2O (R04744, EC 4.2.1.17). Catalysed by enoyl-CoA hydratase: Echs1; enoyl-CoA hydratase / long-chain 3-hydroxyacyl-CoA dehydrogenase: Mtpalpha.
Step 15: (S)-Hydroxydecanoyl-CoA <=> 3-Oxodecanoyl-CoA. (S)-Hydroxydecanoyl-CoA + NAD+ <=> 3-Oxodecanoyl-CoA + NADH + H+ (R04743, EC 1.1.1.211). Catalysed by enoyl-CoA hydratase / long-chain 3-hydroxyacyl-CoA dehydrogenase: Mtpalpha.
Step 16: 3-Oxodecanoyl-CoA <=> Octanoyl-CoA + Acetyl-CoA. Octanoyl-CoA + Acetyl-CoA <=> CoA + 3-Oxodecanoyl-CoA (R03778, EC 2.3.1.16). Catalysed by acetyl-CoA acyltransferase 2: 105429693, 105429707; acetyl-CoA acyltransferase: Mtpbeta.
Step 17: Octanoyl-CoA <=> trans-Oct-2-enoyl-CoA. Octanoyl-CoA + FAD <=> trans-Oct-2-enoyl-CoA + FADH2 (R03777, EC 1.3.8.7). Catalysed by acyl-CoA dehydrogenase: Mcad.
Step 18: trans-Oct-2-enoyl-CoA <=> (S)-3-Hydroxyoctanoyl-CoA. (S)-3-Hydroxyoctanoyl-CoA <=> trans-Oct-2-enoyl-CoA + H2O (R04746, EC 4.2.1.17). Catalysed by enoyl-CoA hydratase: Echs1; enoyl-CoA hydratase / long-chain 3-hydroxyacyl-CoA dehydrogenase: Mtpalpha.
Step 19: (S)-3-Hydroxyoctanoyl-CoA <=> 3-Oxooctanoyl-CoA. (S)-3-Hydroxyoctanoyl-CoA + NAD+ <=> 3-Oxooctanoyl-CoA + NADH + H+ (R04745, EC 1.1.1.211). Catalysed by enoyl-CoA hydratase / long-chain 3-hydroxyacyl-CoA dehydrogenase: Mtpalpha.
Step 20: 3-Oxooctanoyl-CoA <=> Hexanoyl-CoA + Acetyl-CoA. Hexanoyl-CoA + Acetyl-CoA <=> CoA + 3-Oxooctanoyl-CoA (R04747, EC 2.3.1.16). Catalysed by acetyl-CoA acyltransferase 2: 105429693, 105429707; acetyl-CoA acyltransferase: Mtpbeta.
Step 21: Hexanoyl-CoA <=> trans-Hex-2-enoyl-CoA. Hexanoyl-CoA + FAD <=> trans-Hex-2-enoyl-CoA + FADH2 (R04751, EC 1.3.8.1, 1.3.8.5, 1.3.8.7). Catalysed by butyryl-CoA dehydrogenase: Arc42 (105433071); acyl-CoA dehydrogenase: Mcad; short-chain 2-methylacyl-CoA dehydrogenase: 105428815.
Step 22: trans-Hex-2-enoyl-CoA <=> (S)-Hydroxyhexanoyl-CoA. (S)-Hydroxyhexanoyl-CoA <=> trans-Hex-2-enoyl-CoA + H2O (R04749, EC 4.2.1.17). Catalysed by enoyl-CoA hydratase: Echs1; enoyl-CoA hydratase / long-chain 3-hydroxyacyl-CoA dehydrogenase: Mtpalpha.
Step 23: (S)-Hydroxyhexanoyl-CoA <=> 3-Oxohexanoyl-CoA. (S)-Hydroxyhexanoyl-CoA + NAD+ <=> 3-Oxohexanoyl-CoA + NADH + H+ (R04748, EC 1.1.1.211). Catalysed by enoyl-CoA hydratase / long-chain 3-hydroxyacyl-CoA dehydrogenase: Mtpalpha.
Step 24: 3-Oxohexanoyl-CoA <=> Butanoyl-CoA + Acetyl-CoA. Acetyl-CoA + Butanoyl-CoA <=> CoA + 3-Oxohexanoyl-CoA (R01177, EC 2.3.1.16, 2.3.1.9). Catalysed by acetyl-CoA C-acetyltransferase: Acat1 (105423532), Acat2 (105431647); acetyl-CoA acyltransferase 2: 105429693, 105429707; acetyl-CoA acyltransferase: Mtpbeta.
Step 25: Butanoyl-CoA <=> Crotonoyl-CoA. Butanoyl-CoA + FAD <=> FADH2 + Crotonoyl-CoA (R01175, EC 1.3.8.1, 1.3.8.7). Catalysed by butyryl-CoA dehydrogenase: Arc42; acyl-CoA dehydrogenase: Mcad; short-chain 2-methylacyl-CoA dehydrogenase: 105428815.
Step 26: Crotonoyl-CoA <=> (S)-3-Hydroxybutanoyl-CoA. (S)-3-Hydroxybutanoyl-CoA <=> Crotonoyl-CoA + H2O (R03026, EC 4.2.1.17). Catalysed by enoyl-CoA hydratase: Echs1; enoyl-CoA hydratase / long-chain 3-hydroxyacyl-CoA dehydrogenase: Mtpalpha.
Step 27: (S)-3-Hydroxybutanoyl-CoA <=> Acetoacetyl-CoA. Reaction R01975. No gene is listed for this step.
Step 28: Acetoacetyl-CoA <=> Acetyl-CoA. 2 Acetyl-CoA <=> CoA + Acetoacetyl-CoA (R00238, EC 2.3.1.16, 2.3.1.9). Catalysed by acetyl-CoA C-acetyltransferase: Acat1, Acat2; acetyl-CoA acyltransferase 2: 105429693, 105429707; acetyl-CoA acyltransferase: Mtpbeta.

Fatty acid elongation in mitochondria (module M00085, complete in this genome):
Step 1: Acyl-CoA + Acetyl-CoA => 3-Oxoacyl-CoA. Acyl-CoA + Acetyl-CoA <=> CoA + 3-Oxoacyl-CoA (R00391, EC 2.3.1.16). Catalysed by acetyl-CoA acyltransferase 2: 105429693, 105429707; acetyl-CoA acyltransferase: Mtpbeta.
Step 2: 3-Oxoacyl-CoA => (3S)-3-Hydroxyacyl-CoA. (3S)-3-Hydroxyacyl-CoA + NAD+ <=> 3-Oxoacyl-CoA + NADH + H+ (R01778, EC 1.1.1.211). Catalysed by enoyl-CoA hydratase / long-chain 3-hydroxyacyl-CoA dehydrogenase: Mtpalpha.
Step 3: (3S)-3-Hydroxyacyl-CoA => trans-2,3-Dehydroacyl-CoA. (3S)-3-Hydroxyacyl-CoA <=> trans-2,3-Dehydroacyl-CoA + H2O (R02685, EC 4.2.1.17). Catalysed by enoyl-CoA hydratase: Echs1; enoyl-CoA hydratase / long-chain 3-hydroxyacyl-CoA dehydrogenase: Mtpalpha.
Step 4: trans-2,3-Dehydroacyl-CoA => Acyl-CoA. Acyl-CoA + NADP+ <=> trans-2,3-Dehydroacyl-CoA + NADPH + H+ (R07162, EC 1.3.1.38). Catalysed by mitochondrial enoyl-[acyl-carrier protein] reductase / trans-2-enoyl-CoA reductase: 105423499.
Step 5: From the substrate of step 1: Butanoyl-CoA + Acetyl-CoA <=> 3-Oxohexanoyl-CoA. Reaction R01177 (Acat1, Acat2, 105429693, 105429707, Mtpbeta), as in step 24 of module M00087.
Step 6: 3-Oxohexanoyl-CoA <=> (S)-Hydroxyhexanoyl-CoA. Reaction R04748 (Mtpalpha), as in step 23 of module M00087.
Step 7: (S)-Hydroxyhexanoyl-CoA <=> trans-Hex-2-enoyl-CoA. Reaction R04749 (Echs1, Mtpalpha), as in step 22 of module M00087.
Step 8: trans-Hex-2-enoyl-CoA <=> Hexanoyl-CoA. trans-Hex-2-enoyl-CoA + NADPH + H+ <=> Hexanoyl-CoA + NADP+ (R06985, EC 1.3.1.38). Catalysed by mitochondrial enoyl-[acyl-carrier protein] reductase / trans-2-enoyl-CoA reductase: 105423499.
Step 9: Hexanoyl-CoA + Acetyl-CoA <=> 3-Oxooctanoyl-CoA. Reaction R04747 (105429693, 105429707, Mtpbeta), as in step 20 of module M00087.
Step 10: 3-Oxooctanoyl-CoA <=> (S)-3-Hydroxyoctanoyl-CoA. Reaction R04745 (Mtpalpha), as in step 19 of module M00087.
Step 11: (S)-3-Hydroxyoctanoyl-CoA <=> trans-Oct-2-enoyl-CoA. Reaction R04746 (Echs1, Mtpalpha), as in step 18 of module M00087.
Step 12: trans-Oct-2-enoyl-CoA <=> Octanoyl-CoA. Octanoyl-CoA + NADP+ <=> trans-Oct-2-enoyl-CoA + NADPH + H+ (R03776, EC 1.3.1.38). Catalysed by mitochondrial enoyl-[acyl-carrier protein] reductase / trans-2-enoyl-CoA reductase: 105423499.
Step 13: Octanoyl-CoA + Acetyl-CoA <=> 3-Oxodecanoyl-CoA. Reaction R03778 (105429693, 105429707, Mtpbeta), as in step 16 of module M00087.
Step 14: 3-Oxodecanoyl-CoA <=> (S)-Hydroxydecanoyl-CoA. Reaction R04743 (Mtpalpha), as in step 15 of module M00087.
Step 15: (S)-Hydroxydecanoyl-CoA <=> trans-Dec-2-enoyl-CoA. Reaction R04744 (Echs1, Mtpalpha), as in step 14 of module M00087.
Step 16: trans-Dec-2-enoyl-CoA <=> Decanoyl-CoA. Decanoyl-CoA + NADP+ <=> trans-Dec-2-enoyl-CoA + NADPH + H+ (R04753, EC 1.3.1.38). Catalysed by mitochondrial enoyl-[acyl-carrier protein] reductase / trans-2-enoyl-CoA reductase: 105423499.
Step 17: Decanoyl-CoA + Acetyl-CoA <=> 3-Oxododecanoyl-CoA. Reaction R04742 (105429693, 105429707, Mtpbeta), as in step 12 of module M00087.
Step 18: 3-Oxododecanoyl-CoA <=> (S)-3-Hydroxydodecanoyl-CoA. Reaction R04741 (Mtpalpha), as in step 11 of module M00087.
Step 19: (S)-3-Hydroxydodecanoyl-CoA <=> 2-trans-Dodecenoyl-CoA. Reaction R04170 (Echs1, Mtpalpha), as in step 10 of module M00087.
Step 20: 2-trans-Dodecenoyl-CoA <=> Lauroyl-CoA. Lauroyl-CoA + NADP+ <=> 2-trans-Dodecenoyl-CoA + NADPH + H+ (R03856, EC 1.3.1.38). Catalysed by mitochondrial enoyl-[acyl-carrier protein] reductase / trans-2-enoyl-CoA reductase: 105423499.
Step 21: Lauroyl-CoA + Acetyl-CoA <=> 3-Oxotetradecanoyl-CoA. Reaction R03858 (105429693, 105429707, Mtpbeta), as in step 8 of module M00087.
Step 22: 3-Oxotetradecanoyl-CoA <=> (S)-3-Hydroxytetradecanoyl-CoA. Reaction R04739 (Mtpalpha), as in step 7 of module M00087.
Step 23: (S)-3-Hydroxytetradecanoyl-CoA <=> trans-Tetradec-2-enoyl-CoA. Reaction R04740 (Echs1, Mtpalpha), as in step 6 of module M00087.
Step 24: trans-Tetradec-2-enoyl-CoA <=> Tetradecanoyl-CoA. Tetradecanoyl-CoA + NADP+ <=> trans-Tetradec-2-enoyl-CoA + NADPH + H+ (R03989, EC 1.3.1.38). Catalysed by mitochondrial enoyl-[acyl-carrier protein] reductase / trans-2-enoyl-CoA reductase: 105423499.
Step 25: Tetradecanoyl-CoA + Acetyl-CoA <=> 3-Oxopalmitoyl-CoA. Reaction R03991 (105429693, 105429707, Mtpbeta), as in step 4 of module M00087.
Step 26: 3-Oxopalmitoyl-CoA <=> (S)-3-Hydroxyhexadecanoyl-CoA. Reaction R04737 (Mtpalpha), as in step 3 of module M00087.
Step 27: (S)-3-Hydroxyhexadecanoyl-CoA <=> trans-Hexadec-2-enoyl-CoA. Reaction R04738 (Echs1, Mtpalpha), as in step 2 of module M00087.
Step 28: trans-Hexadec-2-enoyl-CoA <=> Palmitoyl-CoA. Palmitoyl-CoA + NADP+ <=> trans-Hexadec-2-enoyl-CoA + NADPH + H+ (R01278, EC 1.3.1.38). Catalysed by mitochondrial enoyl-[acyl-carrier protein] reductase / trans-2-enoyl-CoA reductase: 105423499.

N-glycan precursor biosynthesis (module M00055, complete in this genome):
Step 1: Dolichyl phosphate <=> N-Acetyl-D-glucosaminyldiphosphodolichol. UDP-N-acetyl-alpha-D-glucosamine + Dolichyl phosphate <=> UMP + N-Acetyl-D-glucosaminyldiphosphodolichol (R05969, EC 2.7.8.15). Catalysed by UDP-N-acetylglucosamine--dolichyl-phosphate N-acetylglucosaminephosphotransferase: Alg7 (105428494).
Step 2: N-Acetyl-D-glucosaminyldiphosphodolichol <=> N,N'-Chitobiosyldiphosphodolichol. UDP-N-acetyl-D-glucosamine + N-Acetyl-D-glucosaminyldiphosphodolichol <=> UDP + N,N'-Chitobiosyldiphosphodolichol (R05970, EC 2.4.1.141). Catalysed by beta-1,4-N-acetylglucosaminyltransferase: Alg13 (105433433); beta-1,4-N-acetylglucosaminyltransferase: Alg14 (105432218).
Step 3: N,N'-Chitobiosyldiphosphodolichol <=> (GlcNAc)2 (Man)1 (PP-Dol)1. GDP-D-mannose + N,N'-Chitobiosyldiphosphodolichol <=> GDP + G00003 (R05972, EC 2.4.1.142). Catalysed by beta-1,4-mannosyltransferase: 105426120.
Step 4: (GlcNAc)2 (Man)1 (PP-Dol)1 <=> (GlcNAc)2 (Man)2 (PP-Dol)1. GDP-D-mannose + G00003 <=> GDP + G00004 (R05973, EC 2.4.1.132). Catalysed by alpha-1,3/alpha-1,6-mannosyltransferase: Alg2 (105433355).
Step 5: (GlcNAc)2 (Man)2 (PP-Dol)1 <=> (GlcNAc)2 (Man)3 (PP-Dol)1. GDP-D-mannose + G00004 <=> GDP + G00005 (R06238, EC 2.4.1.257). Catalysed by alpha-1,3/alpha-1,6-mannosyltransferase: Alg2.
Step 6: (GlcNAc)2 (Man)3 (PP-Dol)1 <=> (GlcNAc)2 (Man)4 (PP-Dol)1. G00005 + GDP-D-mannose <=> G10526 + GDP (R06127, EC 2.4.1.131). Catalysed by alpha-1,2-mannosyltransferase: Alg11 (105432151).
Step 7: (GlcNAc)2 (Man)4 (PP-Dol)1 <=> (GlcNAc)2 (Man)5 (PP-Dol)1. G10526 + GDP-D-mannose <=> G00006 + GDP (R06128, EC 2.4.1.131). Catalysed by alpha-1,2-mannosyltransferase: Alg11.
Step 8: (GlcNAc)2 (Man)5 (PP-Dol)1 <=> (GlcNAc)2 (Man)6 (PP-Dol)1. Dolichyl phosphate D-mannose + G00006 <=> Dolichyl phosphate + G10595 (R06258, EC 2.4.1.258). Catalysed by alpha-1,3-mannosyltransferase: Alg3 (105433742).
Step 9: (GlcNAc)2 (Man)6 (PP-Dol)1 <=> (GlcNAc)2 (Man)7 (PP-Dol)1. Dolichyl phosphate D-mannose + G10595 <=> Dolichyl phosphate + G10596 (R06259, EC 2.4.1.259). Catalysed by alpha-1,2-mannosyltransferase: Alg9 (105429817).
Step 10: (GlcNAc)2 (Man)7 (PP-Dol)1 <=> (GlcNAc)2 (Man)8 (PP-Dol)1. Dolichyl phosphate D-mannose + G10596 <=> Dolichyl phosphate + G10597 (R06260, EC 2.4.1.260). Catalysed by alpha-1,6-mannosyltransferase: Alg12 (105425633).
Step 11: (GlcNAc)2 (Man)8 (PP-Dol)1 <=> (GlcNAc)2 (Man)9 (PP-Dol)1. Dolichyl phosphate D-mannose + G10597 <=> Dolichyl phosphate + G00007 (R06261, EC 2.4.1.261). Catalysed by alpha-1,2-mannosyltransferase: Alg9.
Step 12: From the substrate of step 1: Dolichyl phosphate <=> Dolichyl beta-D-glucosyl phosphate. UDP-glucose + Dolichyl phosphate <=> UDP + Dolichyl beta-D-glucosyl phosphate (R01005, EC 2.4.1.117). Catalysed by dolichyl-phosphate beta-glucosyltransferase: wol (105433034).
Step 13: Dolichyl beta-D-glucosyl phosphate + (GlcNAc)2 (Man)9 (PP-Dol)1 <=> (Glc)1 (GlcNAc)2 (Man)9 (PP-Dol)1. Dolichyl D-glucosyl phosphate + G00007 <=> Dolichyl phosphate + G10598 (R06262, EC 2.4.1.267). Catalysed by alpha-1,3-glucosyltransferase: 105432721.
Step 14: (Glc)1 (GlcNAc)2 (Man)9 (PP-Dol)1 <=> (Glc)2 (GlcNAc)2 (Man)9 (PP-Dol)1. Dolichyl D-glucosyl phosphate + G10598 <=> Dolichyl phosphate + G10599 (R06263, EC 2.4.1.265). Catalysed by alpha-1,3-glucosyltransferase: xit (105427323).
Step 15: (Glc)2 (GlcNAc)2 (Man)9 (PP-Dol)1 <=> (Glc)3 (GlcNAc)2 (Man)9 (PP-Dol)1. Dolichyl D-glucosyl phosphate + G10599 <=> Dolichyl phosphate + G00008 (R06264, EC 2.4.1.256). Catalysed by alpha-1,2-glucosyltransferase: Alg10 (105428180).

Citrate cycle (TCA cycle, Krebs cycle) (module M00009, complete in this genome):
Step 1: Acetyl-CoA + Oxaloacetate <=> Citrate. Citrate + CoA <=> Acetyl-CoA + H2O + Oxaloacetate (R00351, EC 2.3.3.1). Catalysed by citrate synthase: 105424280, kdn (105430777).
Step 2: Citrate <=> Isocitrate. Citrate <=> cis-Aconitate + H2O (R01325, EC 4.2.1.3). Catalysed by aconitate hydratase: 105429940, 105431932. Then: Isocitrate <=> cis-Aconitate + H2O (R01900, EC 4.2.1.3). Catalysed by aconitate hydratase: 105429940, 105431932. Alternatively: Citrate <=> Isocitrate (R01324, EC 4.2.1.3). Catalysed by aconitate hydratase: 105429940, 105431932.
Step 3: Isocitrate <=> 2-Oxoglutarate. Isocitrate + NADP+ <=> Oxalosuccinate + NADPH + H+ (R01899, EC 1.1.1.42). Catalysed by isocitrate dehydrogenase: Idh (105424542). Then: Oxalosuccinate <=> 2-Oxoglutarate + CO2 (R00268, EC 1.1.1.42). Catalysed by isocitrate dehydrogenase: Idh. Alternatively: Isocitrate + NADP+ <=> 2-Oxoglutarate + CO2 + NADPH + H+ (R00267, EC 1.1.1.42). Catalysed by isocitrate dehydrogenase: Idh. Alternatively: Isocitrate + NAD+ <=> 2-Oxoglutarate + CO2 + NADH + H+ (R00709, EC 1.1.1.41). Catalysed by isocitrate dehydrogenase (NAD+): Idh3g (105429201), Idh3b (105429918), Idh3a (105432675).
Step 4: 2-Oxoglutarate + Enzyme N6-(lipoyl)lysine => [Dihydrolipoyllysine-residue succinyltransferase] S-succinyldihydrolipoyllysine. 2-Oxoglutarate + Thiamin diphosphate <=> 3-Carboxy-1-hydroxypropyl-ThPP + CO2 (R00621, EC 1.2.4.2). Catalysed by 2-oxoglutarate dehydrogenase E1 component: Nc73EF (105425263). Then: 3-Carboxy-1-hydroxypropyl-ThPP + Enzyme N6-(lipoyl)lysine <=> [Dihydrolipoyllysine-residue succinyltransferase] S-succinyldihydrolipoyllysine + Thiamin diphosphate (R03316, EC 1.2.4.2). Catalysed by 2-oxoglutarate dehydrogenase E1 component: Nc73EF. Alternatively: 2-Oxoglutarate + Enzyme N6-(lipoyl)lysine <=> [Dihydrolipoyllysine-residue succinyltransferase] S-succinyldihydrolipoyllysine + CO2 (R01700, EC 1.2.4.2). Catalysed by 2-oxoglutarate dehydrogenase E1 component: Nc73EF.
Step 5: [Dihydrolipoyllysine-residue succinyltransferase] S-succinyldihydrolipoyllysine => Succinyl-CoA + Enzyme N6-(dihydrolipoyl)lysine. Succinyl-CoA + Enzyme N6-(dihydrolipoyl)lysine <=> CoA + [Dihydrolipoyllysine-residue succinyltransferase] S-succinyldihydrolipoyllysine (R02570, EC 2.3.1.61). Catalysed by 2-oxoglutarate dehydrogenase E2 component (dihydrolipoamide succinyltransferase): 105429054.
Step 6: Enzyme N6-(dihydrolipoyl)lysine <=> Enzyme N6-(lipoyl)lysine. Enzyme N6-(dihydrolipoyl)lysine + NAD+ <=> Enzyme N6-(lipoyl)lysine + NADH + H+ (R07618, EC 1.8.1.4). Catalysed by dihydrolipoyl dehydrogenase: 105431176.
Step 7: Succinyl-CoA <=> Succinate. GTP + Succinate + CoA <=> GDP + Orthophosphate + Succinyl-CoA (R00432, EC 6.2.1.4). Catalysed by succinyl-CoA synthetase alpha subunit: Scsalpha1 (105433432); succinyl-CoA synthetase beta subunit: 105423176, 105428901. Alternatively: ITP + Succinate + CoA <=> IDP + Orthophosphate + Succinyl-CoA (R00727, EC 6.2.1.4). Catalysed by succinyl-CoA synthetase alpha subunit: Scsalpha1; succinyl-CoA synthetase beta subunit: 105423176, 105428901.
Step 8: Succinate <=> Fumarate. Quinone + Succinate <=> Hydroquinone + Fumarate (R02164, EC 1.3.5.1). Catalysed by succinate dehydrogenase (ubiquinone) flavoprotein subunit: SdhA (105424715), 105424751; succinate dehydrogenase (ubiquinone) iron-sulfur subunit: 105422192, SdhB (105432904); succinate dehydrogenase (ubiquinone) cytochrome b560 subunit: 105431267; succinate dehydrogenase (ubiquinone) membrane anchor subunit: SdhD (105432798).
Step 9: Fumarate <=> (S)-Malate. (S)-Malate <=> Fumarate + H2O (R01082, EC 4.2.1.2). Catalysed by fumarate hydratase, class II: 105425961.
Step 10: (S)-Malate <=> Oxaloacetate. (S)-Malate + NAD+ <=> Oxaloacetate + NADH + H+ (R00342, EC 1.1.1.37). Catalysed by malate dehydrogenase: Mdh1 (105424381); malate dehydrogenase: Mdh2 (105423435), 105427801.
